Glycine, serine and threonine metabolism - Limnohabitans sp. MORI2
KEGG pathway limm00260
Organism: Limnohabitans sp. MORI2 (Prokaryotes > Bacteria > Betaproteobacteria > Limnohabitans)
The steps and any description are KEGG's general ones. This genome's genes are matched to them by orthology.
Only part of this genome's gene assignments is listed here.
Class: Metabolism > Amino acid metabolism

Threonine biosynthesis, aspartate => homoserine => threonine (module M00018, partly present):
Step 1: L-Aspartate => 4-Phospho-L-aspartate. Reaction R00480.
Step 2: 4-Phospho-L-aspartate => L-Aspartate 4-semialdehyde. L-Aspartate 4-semialdehyde + Orthophosphate + NADP+ <=> 4-Phospho-L-aspartate + NADPH + H+ (R02291, EC 1.2.1.11). Catalysed by aspartate-semialdehyde dehydrogenase: asd (LMORI2_19130).
Step 3: L-Aspartate 4-semialdehyde <=> L-Homoserine. L-Homoserine + NAD+ <=> L-Aspartate 4-semialdehyde + NADH + H+ (R01773, EC 1.1.1.3). Catalysed by homoserine dehydrogenase: hom (LMORI2_15620). Alternatively: L-Homoserine + NADP+ <=> L-Aspartate 4-semialdehyde + NADPH + H+ (R01775, EC 1.1.1.3). Catalysed by homoserine dehydrogenase: hom.
Step 4: L-Homoserine => O-Phospho-L-homoserine. ATP + L-Homoserine <=> ADP + O-Phospho-L-homoserine (R01771, EC 2.7.1.39). Catalysed by homoserine kinase type II: thrB (LMORI2_07460).
Step 5: O-Phospho-L-homoserine => L-Threonine. O-Phospho-L-homoserine + H2O <=> L-Threonine + Orthophosphate (R01466, EC 4.2.3.1). Catalysed by threonine synthase: thrC (LMORI2_15610).

Further reactions:
- Glycine <=> L-Serine. 5,10-Methylenetetrahydrofolate + Glycine + H2O <=> Tetrahydrofolate + L-Serine (R00945, EC 2.1.2.1). Catalysed by glycine hydroxymethyltransferase: glyA (LMORI2_08950).
- L-Serine => Pyruvate. L-Serine <=> Pyruvate + Ammonia (R00220, EC 4.3.1.19). Catalysed by threonine dehydratase: ilvA (LMORI2_03490).
- 3-Phosphonooxypyruvate <=> O-Phospho-L-serine. O-Phospho-L-serine + 2-Oxoglutarate <=> 3-Phosphonooxypyruvate + L-Glutamate (R04173, EC 2.6.1.52). Catalysed by phosphoserine aminotransferase: serC-1 (LMORI2_08140).
- L-Threonine => 2-Oxobutanoate. L-Threonine <=> 2-Oxobutanoate + Ammonia (R00996, EC 4.3.1.19). Catalysed by threonine dehydratase: ilvA.
- L-Serine => L-Tryptophan. L-Serine + Indoleglycerol phosphate <=> L-Tryptophan + D-Glyceraldehyde 3-phosphate + H2O (R02722, EC 4.2.1.20). Catalysed by tryptophan synthase alpha chain: trpA (LMORI2_19180).
- 2-Phospho-D-glycerate <=> 3-Phospho-D-glycerate (R01518, EC 5.4.2.11). Catalysed by 2,3-bisphosphoglycerate-dependent phosphoglycerate mutase: gpmA (LMORI2_20840); 2,3-bisphosphoglycerate-dependent phosphoglycerate mutase: gpmB (LMORI2_22090).

Other genes on the map:
- gcvH (LMORI2_16390): glycine cleavage system H protein [K02437]
